Glycerolipid metabolism - Mycobacterium intracellulare subsp. intracellulare
KEGG pathway mid00561
Organism: Mycobacterium intracellulare subsp. intracellulare (Prokaryotes > Bacteria > Actinomycetota > Mycobacterium)
Genes are placed on KEGG's reference pathway by orthology. The organism may not use every step.
Class: Metabolism > Lipid metabolism

Reactions:
* sn-Glycerol 3-phosphate => 1-Acyl-sn-glycerol 3-phosphate. sn-Glycerol 3-phosphate + Acyl-CoA <=> 1-Acyl-sn-glycerol 3-phosphate + CoA (R00851, EC 2.3.1.15). Catalysed by glycerol-3-phosphate O-acyltransferase: MIP_04528, MIP_02470.
* 1-Acyl-sn-glycerol 3-phosphate => Phosphatidate. Phosphatidate + CoA <=> 1-Acyl-sn-glycerol 3-phosphate + Acyl-CoA (R02241, EC 2.3.1.51). Catalysed by 1-acyl-sn-glycerol-3-phosphate acyltransferase: MIP_03195.
* 1,2-Diacyl-sn-glycerol => Triacylglycerol. Triacylglycerol + CoA <=> 1,2-Diacyl-sn-glycerol + Acyl-CoA (R02251, EC 2.3.1.20). Catalysed by wax synthase / diacylglycerol O-acyltransferase: MIP_01126, MIP_01898, MIP_03731, MIP_00671, MIP_02740, MIP_07376, MIP_04805, MIP_02465, MIP_06113; diacylglycerol O-acyltransferase / trehalose O-mycolyltransferase / mycolyltransferase Ag85: MIP_07586, MIP_00529, MIP_04035.
* 1-Acylglycerol => Glycerol. 1-Acylglycerol + H2O <=> Glycerol + Fatty acid (R01351, EC 3.1.1.23). Catalysed by acylglycerol lipase: MIP_07439.
* sn-Glycerol 3-phosphate => Glycerol. sn-Glycerol 3-phosphate + H2O <=> Glycerol + Orthophosphate (R00841, EC 3.1.3.21). Catalysed by glycerol-1-phosphatase: MIP_04298.
* Glycerol => sn-Glycerol 3-phosphate. ATP + Glycerol <=> ADP + sn-Glycerol 3-phosphate (R00847, EC 2.7.1.30). Catalysed by glycerol kinase: MIP_00744.
* 1,2-Diacyl-sn-glycerol => Phosphatidate. ATP + 1,2-Diacyl-sn-glycerol <=> ADP + Phosphatidate (R02240, EC 2.7.1.107). Catalysed by diacylglycerol kinase (ATP): MIP_03069.
* D-Glyceraldehyde <=> D-Glycerate. D-Glyceraldehyde + NAD+ + H2O <=> D-Glycerate + NADH + H+ (R01752, EC 1.2.1.3). Catalysed by aldehyde dehydrogenase (NAD+): MIP_07359, MIP_07531, MIP_01087, MIP_00227, MIP_07612, MIP_05100, MIP_02677, MIP_01892, MIP_01987, MIP_01378, MIP_02362.
* D-Glycerate => 2-Phospho-D-glycerate. D-Glycerate + ATP <=> 2-Phospho-D-glycerate + ADP (R08572, EC 2.7.1.165). Catalysed by glycerate 2-kinase: MIP_03165.
* Glycerol <=> D-Glyceraldehyde. Glycerol + NADP+ <=> D-Glyceraldehyde + NADPH + H+ (R01041, EC 1.1.1.2). Catalysed by alcohol dehydrogenase (NADP+): MIP_05665.
